One subsystem of 1208_or_mb1_mdr_rdr_dp_mb2_lib_bz_fix (JorgeAEP/JorgeEspejel_MasterThesis), a genome-scale metabolic model of an organism or community that the file does not name: 100 reactions and 66 genes.
The model file names no subsystems; reactions are grouped by the subsystem or pathway that their identifiers have in BiGG, VMH, KEGG or MetaCyc, so a group may be only a fragment of its pathway.

1. Adenylate kinase, EC 2.7.4.3
   AMP + ATP <=> 2 ADP  (cytosol)
   Genes: GJPKOK_00729 or GJPKOK_01300

2. Adentylate kinase (GTP), EC 2.7.4.10, 2.7.4.4
   AMP + GTP <=> ADP + GDP  (cytosol)
   Genes: GJPKOK_00729 or GJPKOK_01300

3. Adenylate cyclase, EC 4.6.1.1
   ATP => CAMP + Diphosphate  (cytosol)
   Genes: GJPKOK_00107 or GJPKOK_00550 or GJPKOK_02774

4. 3',5'-cyclic-nucleotide phosphodiesterase, EC 3.1.4.17, 3.1.4.53
   CAMP + H2O => AMP + H+  (cytosol)
   Genes: GJPKOK_03565 or GJPKOK_03956

5. ADPribose diphosphatase, EC 3.6.1.13
   ADPribose + H2O => AMP + 2 H+ + Alpha-D-Ribose 5-phosphate  (cytosol)
   Genes: GJPKOK_01714 or GJPKOK_02553 or GJPKOK_02592

6. Ap4A synthetase, EC 2.7.7
   2 ATP + H+ => P1,P4-Bis(5'-adenosyl) tetraphosphate + Diphosphate  (cytosol)
   Genes: GJPKOK_00926 or GJPKOK_03877

7. Ap4A hydrolase, EC 3.6.1.41
   P1,P4-Bis(5'-adenosyl) tetraphosphate + H2O => 2 ADP + 2 H+  (cytosol)

8. ATP amine hydrolysis (spontaneous), EC 3.5.4.17, 3.5.4.18
   ATP + H2O + H+ => ITP + Ammonium  (cytosol)
   Genes: none (spontaneous)

9. Adentylate kinase (ITP)
   AMP + ITP <=> ADP + IDP  (cytosol)
   Genes: GJPKOK_00729 or GJPKOK_01300

10. Nucleoside-triphosphatase (ITP), EC 3.6.1.5
   H2O + ITP => H+ + IDP + Phosphate  (cytosol)
   Genes: GJPKOK_01599

11. Nucleoside triphosphate pyrophosphorylase (itp), EC 3.6.1.-, 3.6.1.8, 3.6.1.9
   H2O + ITP => H+ + IMP + Diphosphate  (cytosol)
   Genes: GJPKOK_01683

12. 5'-nucleotidase (IMP), EC 3.1.3.5, 3.1.3.99
   H2O + IMP => Inosine + Phosphate  (cytosol)
   Genes: GJPKOK_03458

13. Inosine hydrolase, EC 3.2.2.1, 3.2.2.2, 3.2.2.8
   H2O + Inosine => Hypoxanthine + D-Ribose  (cytosol)
   Genes: GJPKOK_02364 or GJPKOK_03058

14. Hypoxanthine dehydrogenase, EC 1.17.1.4
   H2O + Hypoxanthine + Nicotinamide adenine dinucleotide => H+ + Nicotinamide adenine dinucleotide - reduced + Xanthine  (cytosol)
   Genes: GJPKOK_00761 or GJPKOK_00762 or GJPKOK_00763

15. Purine-nucleoside phosphorylase (Xanthosine), EC 2.4.2.-, 2.4.2.1
   Phosphate + Xanthosine <=> Alpha-D-Ribose 1-phosphate + Xanthine  (cytosol)
   Genes: GJPKOK_02803

16. Purine-nucleoside phosphorylase (Adenosine), EC 2.4.2.1
   Adenosine + Phosphate <=> Adenine + Alpha-D-Ribose 1-phosphate  (cytosol)
   Genes: GJPKOK_02803

17. Adenine deaminase, EC 3.5.4.2
   Adenine + H2O + H+ => Hypoxanthine + Ammonium  (cytosol)
   Genes: GJPKOK_03262

18. Hypoxanthine phosphoribosyltransferase (Hypoxanthine), EC 2.4.2.8
   Hypoxanthine + 5-Phospho-alpha-D-ribose 1-diphosphate => IMP + Diphosphate  (cytosol)
   Genes: GJPKOK_03910

19. Purine-nucleoside phosphorylase (Inosine), EC 2.4.2.1, 2.4.2.15
   Inosine + Phosphate <=> Hypoxanthine + Alpha-D-Ribose 1-phosphate  (cytosol)
   Genes: GJPKOK_02803

20. Purine-nucleoside phosphorylase (Guanosine), EC 2.4.2.1, 2.4.2.15
   Guanosine + Phosphate <=> Guanine + Alpha-D-Ribose 1-phosphate  (cytosol)
   Genes: GJPKOK_02803

21. Guanine deaminase, EC 3.5.4.3
   Guanine + H2O + H+ => Ammonium + Xanthine  (cytosol)
   Genes: GJPKOK_00759

22. Xanthine dehydrogenase, EC 1.17.1.4
   H2O + Nicotinamide adenine dinucleotide + Xanthine => H+ + Nicotinamide adenine dinucleotide - reduced + Urate  (cytosol)
   Genes: GJPKOK_00761 or GJPKOK_00762 or GJPKOK_01632

23. Xanthine phosphoribosyltransferase, EC 2.4.2.22, 2.4.2.8
   5-Phospho-alpha-D-ribose 1-diphosphate + Xanthine => Diphosphate + Xanthosine 5'-phosphate  (cytosol)
   Genes: GJPKOK_03910

24. 5'-nucleotidase (XMP), EC 3.1.3.5
   H2O + Xanthosine 5'-phosphate => Phosphate + Xanthosine  (cytosol)
   Genes: GJPKOK_03458

25. Xanthosine hydrolase, EC 3.2.2.1
   H2O + Xanthosine => D-Ribose + Xanthine  (cytosol)
   Genes: GJPKOK_03058

26. Guanine phosphoribosyltransferase, EC 2.4.2.22, 2.4.2.7, 2.4.2.8
   Guanine + 5-Phospho-alpha-D-ribose 1-diphosphate => GMP + Diphosphate  (cytosol)
   Genes: GJPKOK_03910

27. Guanylate kinase (GMP:ATP), EC 2.7.4.8
   ATP + GMP <=> ADP + GDP  (cytosol)
   Genes: GJPKOK_02010

28. 5'-nucleotidase (GMP), EC 3.1.3.5
   GMP + H2O => Guanosine + Phosphate  (cytosol)
   Genes: GJPKOK_03458 or GJPKOK_03616

29. Purine-nucleoside phosphorylase (Deoxyadenosine), EC 2.4.2.1
   Deoxyadenosine + Phosphate <=> 2-Deoxy-D-ribose 1-phosphate + Adenine  (cytosol)
   Genes: GJPKOK_02803

30. Thymidine phosphorylase, EC 2.4.2.2, 2.4.2.4
   Phosphate + Thymidine <=> 2-Deoxy-D-ribose 1-phosphate + Thymine  (cytosol)
   Genes: GJPKOK_02913

31. Cytosine deaminase, EC 3.5.4.1
   Cytosine + H2O + H+ => Ammonium + Uracil  (cytosol)
   Genes: GJPKOK_03484

32. Dihydrouracil dehydrogenase (NAD), EC 1.3.1.1
   5,6-dihydrouracil + Nicotinamide adenine dinucleotide <=> H+ + Nicotinamide adenine dinucleotide - reduced + Uracil  (cytosol)

33. Uracil phosphoribosyltransferase, EC 2.4.2.9
   5-Phospho-alpha-D-ribose 1-diphosphate + Uracil => Diphosphate + UMP  (cytosol)
   Genes: GJPKOK_02002 or GJPKOK_03482

34. 5'-nucleotidase (UMP), EC 3.1.3.5
   H2O + UMP => Phosphate + Uridine  (cytosol)
   Genes: GJPKOK_03458 or GJPKOK_03616

35. UMP kinase, EC 2.7.4.14, 2.7.4.22, 2.7.4.4
   ATP + UMP <=> ADP + UDP  (cytosol)
   Genes: GJPKOK_02537 or (GJPKOK_02537 and GJPKOK_02704)

36. Cytidylate kinase (CMP), EC 2.7.4.14, 2.7.4.25
   ATP + CMP <=> ADP + CDP  (cytosol)
   Genes: GJPKOK_02537

37. Nucleoside-diphosphate kinase (ATP:CDP), EC 2.7.4.6
   ATP + CDP <=> ADP + CTP  (cytosol)
   Genes: GJPKOK_01877

38. Nucleoside-triphosphatase (CTP), EC 3.6.1.15, 3.6.1.5
   CTP + H2O => CDP + H+ + Phosphate  (cytosol)
   Genes: GJPKOK_01599 or GJPKOK_01682

39. Ribonucleoside-diphosphate reductase (CDP), EC 1.17.4.1
   CDP + Reduced thioredoxin => DCDP + H2O + Oxidized thioredoxin  (cytosol)
   Genes: GJPKOK_00146 or GJPKOK_01185 or GJPKOK_01913 or (GJPKOK_01914 and GJPKOK_01915)

40. Cytidylate kinase (dCMP), EC 2.7.4.13, 2.7.4.14, 2.7.4.25
   ATP + DCMP <=> ADP + DCDP  (cytosol)
   Genes: GJPKOK_02537

41. Nucleoside-diphosphate kinase (ATP:dCDP), EC 2.7.4.6
   ATP + DCDP <=> ADP + DCTP  (cytosol)
   Genes: GJPKOK_01877

42. DCTP deaminase, EC 3.5.4.13
   DCTP + H2O + H+ => DUTP + Ammonium  (cytosol)
   Genes: GJPKOK_00385

43. DUTP diphosphatase, EC 3.6.1.-, 3.6.1.23, 3.6.1.9
   DUTP + H2O => DUMP + H+ + Diphosphate  (cytosol)
   Genes: GJPKOK_02378

44. Thymidylate synthase, EC 2.1.1.45
   DUMP + 5,10-Methylenetetrahydrofolate => 7,8-Dihydrofolate + DTMP  (cytosol)
   Genes: GJPKOK_01236

45. DTMP kinase, EC 2.7.4.12, 2.7.4.13, 2.7.4.9
   ATP + DTMP <=> ADP + DTDP  (cytosol)
   Genes: GJPKOK_03433

46. Nucleoside-diphosphate kinase (ATP:dTDP), EC 2.7.4.6
   ATP + DTDP <=> ADP + DTTP  (cytosol)
   Genes: GJPKOK_01877

47. Nucleoside triphosphate pyrophosphorylase (dttp), EC 3.6.1.19, 3.6.1.9
   DTTP + H2O => DTMP + H+ + Diphosphate  (cytosol)
   Genes: GJPKOK_02788

48. 5'-nucleotidase (dTMP), EC 3.1.3.35, 3.1.3.5, 3.1.3.89
   DTMP + H2O => Phosphate + Thymidine  (cytosol)
   Genes: GJPKOK_03458

49. Thymidine kinase (ATP:thymidine), EC 2.7.1.145, 2.7.1.21
   ATP + Thymidine => ADP + DTMP + H+  (cytosol)
   Genes: GJPKOK_00231

50. RE2954
   DTDP + H+ + Phosphoenolpyruvate => DTTP + Pyruvate  (cytosol)

51. Nucleoside-diphosphate kinase (ATP:dUDP), EC 2.7.4.6
   ATP + DUDP <=> ADP + DUTP  (cytosol)
   Genes: GJPKOK_01877

52. Nucleoside triphosphate pyrophosphorylase (dctp), EC 3.6.1.12, 3.6.1.65, 3.6.1.9
   DCTP + H2O => DCMP + H+ + Diphosphate  (cytosol)
   Genes: GJPKOK_01237 or GJPKOK_02592

53. 5'-nucleotidase (dCMP), EC 3.1.3.5, 3.1.3.89
   DCMP + H2O => Deoxycytidine + Phosphate  (cytosol)
   Genes: GJPKOK_03458

54. Deoxycytidine deaminase, EC 3.5.4.5
   Deoxycytidine + H2O + H+ => Deoxyuridine + Ammonium  (cytosol)

55. Deoxyuridine kinase (ATP:Deoxyuridine), EC 2.7.1.145, 2.7.1.21
   ATP + Deoxyuridine => ADP + DUMP + H+  (cytosol)
   Genes: GJPKOK_00231

56. Ribonucleoside-diphosphate reductase (CDP) (glutaredoxin)
   CDP + Glutaredoxin (reduced) => DCDP + Glutaredoxin (oxidized) + H2O  (cytosol)
   Genes: GJPKOK_01914 and GJPKOK_01915

57. Nucleoside triphosphate pyrophosphorylase (ctp), EC 3.6.1.65, 3.6.1.8, 3.6.1.9
   CTP + H2O => CMP + H+ + Diphosphate  (cytosol)
   Genes: GJPKOK_01237 or GJPKOK_02592

58. Ribonucleoside triphosphate reductase  CTP, EC 1.17.4.2
   CTP + Reduced thioredoxin => DCTP + H2O + Oxidized thioredoxin  (cytosol)
   Genes: GJPKOK_01913

59. Deoxyadenylate kinase, EC 2.7.4.11, 2.7.4.13, 2.7.4.3
   ATP + DAMP <=> ADP + DADP  (cytosol)
   Genes: GJPKOK_00729 or GJPKOK_01300

60. Nucleoside-diphosphate kinase (ATP:dADP), EC 2.7.4.6
   ATP + DADP <=> ADP + DATP  (cytosol)
   Genes: GJPKOK_01877

61. DATP amine hydrolysis (spontaneous)
   DATP + H2O + H+ => DITP(4-) + Ammonium  (cytosol)
   Genes: none (spontaneous)

62. Nucleoside triphosphate pyrophosphorylase (ditp), EC 3.6.1.-, 3.6.1.66
   DITP(4-) + H2O => DIMP C10H12N4O7P + H+ + Diphosphate  (cytosol)
   Genes: GJPKOK_01683

63. 5'-nucleotidase (dIMP)
   DIMP C10H12N4O7P + H2O => Deoxyinosine + Phosphate  (cytosol)

64. Diguanylate cyclase
   2 GTP => 2 Diphosphate + Cyclic diguanosine monophosphate  (cytosol)
   Genes: GJPKOK_01104 or GJPKOK_03311 or GJPKOK_03363 or GJPKOK_03954 or GJPKOK_04018

65. GTP diphosphohydrolase, EC 3.6.1.5
   GTP + 2 H2O => GMP + 2 H+ + 2 Phosphate  (cytosol)
   Genes: GJPKOK_01973

66. GTP amine hydrolysis (spontaneous)
   GTP + H2O + H+ => Ammonium + XTP  (cytosol)
   Genes: none (spontaneous)

67. Nucleoside triphosphate pyrophosphorylase (xtp), EC 3.6.1.-, 3.6.1.66
   H2O + XTP => H+ + Diphosphate + Xanthosine 5'-phosphate  (cytosol)
   Genes: GJPKOK_01683

68. Guanylate cyclase, EC 4.6.1.1, 4.6.1.2
   GTP => 3',5'-Cyclic GMP + Diphosphate  (cytosol)
   Genes: GJPKOK_00107 or GJPKOK_01104 or GJPKOK_04018

69. 3',5'-cyclic-nucleotide phosphodiesterase, EC 3.1.4.17, 3.1.4.35
   3',5'-Cyclic GMP + H2O => GMP + H+  (cytosol)
   Genes: GJPKOK_03565 or GJPKOK_03955

70. Linear diguanylate phosphodiesterase
   5-Phosphoguanylyl(3->5)guanosine + H2O => 2 GMP + H+  (cytosol)

71. Nucleoside diphosphatase  GDP, EC 3.6.1.42, 3.6.1.5, 3.6.1.6
   GDP + H2O => GMP + H+ + Phosphate  (cytosol)
   Genes: GJPKOK_03338

72. Nucleoside-diphosphate kinase (ATP:GDP), EC 2.7.4.6
   ATP + GDP <=> ADP + GTP  (cytosol)
   Genes: GJPKOK_01877

73. Nucleoside-diphosphate kinase (ATP:UDP), EC 2.7.4.6
   ATP + UDP <=> ADP + UTP  (cytosol)
   Genes: GJPKOK_01877

74. Nucleoside triphosphate pyrophosphorylase (utp), EC 3.6.1.8, 3.6.1.9
   H2O + UTP => H+ + Diphosphate + UMP  (cytosol)
   Genes: GJPKOK_02788

75. Ribonucleoside triphosphate reductase  UTP, EC 1.17.4.2
   Reduced thioredoxin + UTP => DUTP + H2O + Oxidized thioredoxin  (cytosol)
   Genes: GJPKOK_01913

76. Nicotinate-nucleotide adenylyltransferase, EC 2.7.7.1, 2.7.7.18
   ATP + H+ + Nicotinate D-ribonucleotide <=> Deamino-NAD+ + Diphosphate  (cytosol)
   Genes: GJPKOK_01887

77. 5'-nucleotidase (UMP), EC 3.1.3.5
   H2O + UMP => Phosphate + Uridine  (periplasm)
   Genes: GJPKOK_03458

78. 5'-nucleotidase (CMP), EC 3.1.3.5, 3.1.3.91
   CMP + H2O => Cytidine + Phosphate  (cytosol)
   Genes: GJPKOK_03458 or GJPKOK_03616

79. Cytidine deaminase, EC 3.5.4.5
   Cytidine + H2O + H+ => Ammonium + Uridine  (cytosol)
   Genes: GJPKOK_02914

80. 5'-nucleotidase (dAMP), EC 3.1.3.5, 3.1.3.89
   DAMP + H2O => Deoxyadenosine + Phosphate  (cytosol)
   Genes: GJPKOK_03458

81. Deoxyadenosine deaminase, EC 3.5.4.4
   Deoxyadenosine + H2O + H+ => Deoxyinosine + Ammonium  (cytosol)
   Genes: GJPKOK_03262

82. 5'-nucleotidase (AMP), EC 3.1.3.5
   AMP + H2O => Adenosine + Phosphate  (cytosol)
   Genes: GJPKOK_03458 or GJPKOK_03616

83. Adenosine deaminase, EC 3.5.4.4
   Adenosine + H2O + H+ => Inosine + Ammonium  (cytosol)
   Genes: GJPKOK_02910 or GJPKOK_03262

84. Adenosine kinase, EC 2.7.1.20, 2.7.1.74
   Adenosine + ATP => ADP + AMP + H+  (cytosol)
   Genes: GJPKOK_01300

85. Nucleoside-triphosphatase (GTP), EC 3.6.1.15, 3.6.1.5, 3.6.5.1, 3.6.5.2, 3.6.5.3, 3.6.5.4, 3.6.5.5, 3.6.5.6
   GTP + H2O => GDP + H+ + Phosphate  (cytosol)
   Genes: GJPKOK_01274 or GJPKOK_01414 or GJPKOK_01599 or GJPKOK_02611 or GJPKOK_02657 or (GJPKOK_01275 and GJPKOK_03389)

86. Nucleoside triphosphate pyrophosphorylase (gtp), EC 3.6.1.-, 3.6.1.8, 3.6.1.9
   GTP + H2O => GMP + H+ + Diphosphate  (cytosol)
   Genes: GJPKOK_02551

87. Nucleoside triphosphate tripolyhydrolase
   GTP + H2O => Guanosine + Inorganic triphosphate  (cytosol)
   Genes: GJPKOK_02719

88. Ribonucleoside-diphosphate reductase (ADP), EC 1.17.4.1
   ADP + Reduced thioredoxin => DADP + H2O + Oxidized thioredoxin  (cytosol)
   Genes: GJPKOK_00146 or GJPKOK_01185 or GJPKOK_01913 or (GJPKOK_01914 and GJPKOK_01915)

89. Ribonucleoside-diphosphate reductase (ADP) (glutaredoxin)
   ADP + Glutaredoxin (reduced) => DADP + Glutaredoxin (oxidized) + H2O  (cytosol)
   Genes: GJPKOK_01914 and GJPKOK_01915

90. Ribonucleoside-diphosphate reductase (GDP), EC 1.17.4.1
   GDP + Reduced thioredoxin => DGDP + H2O + Oxidized thioredoxin  (cytosol)
   Genes: GJPKOK_00146 or GJPKOK_01185 or GJPKOK_01913 or (GJPKOK_01914 and GJPKOK_01915)

91. Deoxyguanylate kinase (dGMP:ATP), EC 2.7.4.12, 2.7.4.13, 2.7.4.8
   ATP + DGMP <=> ADP + DGDP  (cytosol)
   Genes: GJPKOK_02010

92. Nucleoside-diphosphate kinase (ATP:dGDP), EC 2.7.4.6
   ATP + DGDP <=> ADP + DGTP  (cytosol)
   Genes: GJPKOK_01877

93. Nucleoside triphosphate pyrophosphorylase (dgtp), EC 3.6.1.-, 3.6.1.19, 3.6.1.9
   DGTP + H2O => DGMP + H+ + Diphosphate  (cytosol)
   Genes: GJPKOK_02551

94. 5'-nucleotidase (dGMP), EC 3.1.3.5, 3.1.3.89
   DGMP + H2O => Deoxyguanosine + Phosphate  (cytosol)
   Genes: GJPKOK_03458

95. Nucleoside triphosphate tripolyhydrolase, EC 3.1.5.1
   DGTP + H2O => Deoxyguanosine + Inorganic triphosphate  (cytosol)
   Genes: GJPKOK_02719

96. Ribonucleoside-diphosphate reductase (GDP) (glutaredoxin)
   GDP + Glutaredoxin (reduced) => DGDP + Glutaredoxin (oxidized) + H2O  (cytosol)
   Genes: GJPKOK_01914 and GJPKOK_01915

97. Ribonucleoside-diphosphate reductase (UDP), EC 1.17.4.1
   Reduced thioredoxin + UDP => DUDP + H2O + Oxidized thioredoxin  (cytosol)
   Genes: GJPKOK_00146 or GJPKOK_01185 or GJPKOK_01913 or (GJPKOK_01914 and GJPKOK_01915)

98. Ribonucleoside-diphosphate reductase (UDP) (glutaredoxin)
   Glutaredoxin (reduced) + UDP => DUDP + Glutaredoxin (oxidized) + H2O  (cytosol)
   Genes: GJPKOK_01914 and GJPKOK_01915

99. Ribonucleoside triphosphate reductase  ATP, EC 1.17.4.2
   ATP + Reduced thioredoxin => DATP + H2O + Oxidized thioredoxin  (cytosol)
   Genes: GJPKOK_01913

100. Ribonucleoside triphosphate reductase  GTP, EC 1.17.4.2
   GTP + Reduced thioredoxin => DGTP + H2O + Oxidized thioredoxin  (cytosol)
   Genes: GJPKOK_01913

Genes: GJPKOK_02910, GJPKOK_03262, GJPKOK_00729, GJPKOK_01300, GJPKOK_00107, GJPKOK_00550, GJPKOK_02774, GJPKOK_01714, GJPKOK_02553, GJPKOK_02592, GJPKOK_00926, GJPKOK_03877, GJPKOK_03484, GJPKOK_02914, GJPKOK_02537, GJPKOK_00385, GJPKOK_02010, GJPKOK_01104, GJPKOK_03311, GJPKOK_03363, GJPKOK_03954, GJPKOK_04018, GJPKOK_03433, GJPKOK_00231, GJPKOK_02378, GJPKOK_01973, GJPKOK_00759, GJPKOK_03910, GJPKOK_00761, GJPKOK_00762, GJPKOK_00763, GJPKOK_02364, GJPKOK_03058, GJPKOK_03338, GJPKOK_01877, GJPKOK_01887, GJPKOK_03458, GJPKOK_03616, GJPKOK_01599, GJPKOK_01274, GJPKOK_01414, GJPKOK_02611, GJPKOK_02657, GJPKOK_01275, GJPKOK_03389, GJPKOK_01682, GJPKOK_02551, GJPKOK_01683, GJPKOK_01237, GJPKOK_02788, GJPKOK_02719, GJPKOK_03565, GJPKOK_03956, GJPKOK_03955, GJPKOK_02803, GJPKOK_00146, GJPKOK_01185, GJPKOK_01913, GJPKOK_01914, GJPKOK_01915, GJPKOK_02913, GJPKOK_01236, GJPKOK_02704, GJPKOK_02002, GJPKOK_03482, GJPKOK_01632

Subsystem: Nucleotide Salvage Pathway